Pathway: Degradation of aromatic compounds - Vagococcus hydrophili
KEGG pathway vhy01220
Organism: Vagococcus hydrophili (Prokaryotes > Bacteria > Bacilli > Vagococcus)
The steps and any description are KEGG's general ones. This genome's genes are matched to them by orthology.
Class: Pathway map

[Reactions]
Catechol => 2-Hydroxymuconate semialdehyde. Catechol + Oxygen <=> 2-Hydroxymuconate semialdehyde (R00816, EC 1.13.11.2). Catalysed by catechol 2,3-dioxygenase: G7082_01840, G7082_11040.
2-Hydroxymuconate <=> gamma-Oxalocrotonate (R03966, EC 5.3.2.6). Catalysed by 4-oxalocrotonate tautomerase: G7082_01040.
Acetaldehyde => Acetyl-CoA. Acetaldehyde + CoA + NAD+ <=> Acetyl-CoA + NADH + H+ (R00228, EC 1.2.1.10). Catalysed by acetaldehyde dehydrogenase / alcohol dehydrogenase: adhE (G7082_03780).
4-Methylcatechol => 2-Hydroxy-5-methyl-cis,cis-muconic semialdehyde. 4-Methylcatechol + Oxygen <=> 2-Hydroxy-5-methyl-cis,cis-muconic semialdehyde (R05295, EC 1.13.11.2). Catalysed by catechol 2,3-dioxygenase: G7082_01840, G7082_11040.
2-Hydroxy-5-methyl-cis,cis-muconate <=> 2-Oxo-5-methyl-cis-muconate (R05389, EC 5.3.2.6). Catalysed by 4-oxalocrotonate tautomerase: G7082_01040.
2,3-Dihydroxytoluene => 2-Hydroxy-6-keto-2,4-heptadienoate. 2,3-Dihydroxytoluene + Oxygen <=> 2-Hydroxy-6-keto-2,4-heptadienoate (R04089, EC 1.13.11.2). Catalysed by catechol 2,3-dioxygenase: G7082_01840, G7082_11040.
3-Vinylcatechol => 2-Hydroxy-6-oxoocta-2,4,7-trienoate. 3-Vinylcatechol + Oxygen <=> 2-Hydroxy-6-oxoocta-2,4,7-trienoate (R05404, EC 1.13.11.2). Catalysed by catechol 2,3-dioxygenase: G7082_01840, G7082_11040.
1-Hydroxymethylnaphthalene => 1-Naphthaldehyde. 1-Hydroxymethylnaphthalene + NAD+ <=> 1-Naphthaldehyde + NADH + H+ (R06917, EC 1.1.1.1). Catalysed by acetaldehyde dehydrogenase / alcohol dehydrogenase: adhE.
(2-Naphthyl)methanol => 2-Naphthaldehyde. (2-Naphthyl)methanol + NAD+ <=> 2-Naphthaldehyde + NADH + H+ (R06927, EC 1.1.1.1). Catalysed by acetaldehyde dehydrogenase / alcohol dehydrogenase: adhE.
